AGORA2 Pseudomonas aeruginosa MSH 10: Vitamin B6 metabolism
Organism: Pseudomonas aeruginosa MSH 10
16 reactions and 23 genes.
Reactions are grouped by the subsystem they have in other AGORA2 strains.

reaction | equation | compartment | EC | gene rule | PMID
Erythrose 4-phosphate dehydrogenase | D-Erythrose 4-phosphate + H2O + NAD+ <-> 4-Phospho-D-erythronate + 2 H+ + NADH | cytoplasm | 1.2.1.72 | 1331059.3.1126.peg | -
Erythronate 4-phosphate (4per) dehydrogenase | 4-Phospho-D-erythronate + NAD+ <-> H+ + NADH + 2-Oxo-3-hydroxy-4-phosphobutanoate | cytoplasm | 1.1.1.290 | 1331059.3.3188_3.peg or 1331059.3.5584_4.peg | -
O-Phospho-4-hydroxy-L-threonine:2-oxoglutarate aminotransferase | L-glutamate + 2-Oxo-3-hydroxy-4-phosphobutanoate <-> 2-Oxoglutarate + O-Phospho-4-hydroxy-L-threonine | cytoplasm | 2.6.1.52 | 1331059.3.1157.peg | -
4-Hydroxy-L-threonine synthase | H2O + O-Phospho-4-hydroxy-L-threonine -> 4-Hydroxy-L-threonine + phosphate | cytoplasm | 4.2.3.1 | L346_RS09505 or WP_003113831.1 | -
NAD-dependent threonine 4-phosphate dehydrogenase | NAD+ + O-Phospho-4-hydroxy-L-threonine <-> 2-Amino-3-oxo-4-phosphonooxybutyrate + H+ + NADH | cytoplasm | 1.1.1.262 | 1331059.3.3959_6.peg | -
4-hydroxythreonine-4-phosphate dehydrogenase | 2-Amino-3-oxo-4-phosphonooxybutyrate + H+ -> 3-Amino-2-oxopropyl phosphate + CO2 | cytoplasm | 1.1.1.262 | L346_RS17655 or WP_003123450.1 or L346_RS25920 | -
pyridoxine 5-phosphate synthase | 3-Amino-2-oxopropyl phosphate + 1-deoxy-D-xylulose 5-phosphate -> 2 H2O + H+ + Pyridoxine 5-phosphate + phosphate | cytoplasm | 2.6.99.2 | 1331059.3.3798.peg | -
Pyridoxine 5-Phosphate Oxidase | O2 + Pyridoxine 5-phosphate -> Hydrogen peroxide + Pyridoxal 5-phosphate | cytoplasm | 1.4.3.5 | 1331059.3.2571.peg or 1331059.3.3526.peg | -
pyridoxine 5-phosphate oxidase (anaerboic | NAD+ + Pyridoxine 5-phosphate -> H+ + NADH + Pyridoxal 5-phosphate | cytoplasm | 1.4.3.5 | - | -
4-(phosphonooxy)threonine:NAD oxidoreductase | NAD+ + O-Phospho-4-hydroxy-L-threonine <-> 3-Amino-2-oxopropyl phosphate + CO2 + NADH | cytoplasm | - | L346_RS17655 or WP_003123450.1 or L346_RS25920 | -
Pyridoxamine Kinase | ATP + Pyridoxamine -> ADP + H+ + Pyridoxamine 5-phosphate | cytoplasm | 2.7.1.35 | L346_RS29155 or WP_016264013.1 or L346_RS20265 or L346_RS29255 | -
Pyridoxamine 5-Phosphate Oxidase | H2O + O2 + Pyridoxamine 5-phosphate -> Hydrogen peroxide + Ammonium + Pyridoxal 5-phosphate | cytoplasm | 1.4.3.5 | WP_003112073.1 or WP_016263574.1 or L346_RS23770 | -
Pyridoxine Kinase | ATP + Pyridoxine -> ADP + H+ + Pyridoxine 5-phosphate | cytoplasm | 2.7.1.35 | L346_RS29155 or L346_RS29255 or L346_RS20265 or WP_016264013.1 | -
Pyridoxine:Oxygen Oxidoreductase (Deaminating) irreversible | O2 + Pyridoxine -> Hydrogen peroxide + Pyridoxal | cytoplasm | - | L346_RS09625 or L346_RS09625 | -
Pyridoxal Dehydrogenase | H2O + O2 + Pyridoxal -> 4-pyridoxate + Hydrogen peroxide | cytoplasm | 1.2.3.8 | WP_003106770.1 | -
Pyridoxal Kinase | ATP + Pyridoxal -> ADP + H+ + Pyridoxal 5-phosphate | cytoplasm | 2.7.1.35 | 1331059.3.4637_11.peg | -

Genes: L346_RS09505, WP_003113831.1, L346_RS17655, WP_003123450.1, L346_RS25920, 1331059.3.1126.peg, 1331059.3.1157.peg, 1331059.3.2571.peg, 1331059.3.3526.peg, 1331059.3.3798.peg, 1331059.3.3188_3.peg, 1331059.3.5584_4.peg, 1331059.3.3959_6.peg, WP_003112073.1, WP_016263574.1, L346_RS23770, L346_RS29155, WP_016264013.1, L346_RS20265, L346_RS29255, WP_003106770.1, 1331059.3.4637_11.peg, L346_RS09625